filtered-Reactions.tbl (DriesClose/Validation-PaRMMoSaHN): 4-oxopentanoate degradation
Organism: an organism or community that the file does not name
19 reactions and 1 gene.

- CoA + 3-Oxoadipyl-CoA → Acetyl-CoA + Succinyl-CoA in the cytosol. Succinyl-CoA:acetyl-CoA C-acyltransferase (EC 2.3.1.9, 2.3.1.16), encoded by OCPOBL_18985.
- Acetyl-CoA + Propionyl-CoA ⇌ CoA + 2-Methylacetoacetyl-CoA in the cytosol. acetyl-CoA:propanoyl-CoA 2-C-acetyltransferase (EC 2.3.1.9, 2.3.1.16), encoded by OCPOBL_18985.
- Acetyl-CoA + Butyryl-CoA ⇌ CoA + 3-Oxohexanoyl-CoA in the cytosol. butanoyl-CoA:acetyl-CoA C-butanoyltransferase (EC 2.3.1.9, 2.3.1.16), encoded by OCPOBL_18985.
- Acetyl-CoA + Octanoyl-CoA ⇌ CoA + 3-Oxodecanoyl-CoA in the cytosol. Octanoyl-CoA:acetyl-CoA C-acyltransferase (EC 2.3.1.9, 2.3.1.16), encoded by OCPOBL_18985.
- Acetyl-CoA + Myristoyl-CoA ⇌ CoA + 3-Oxopalmitoyl-CoA in the cytosol. myristoyl-CoA:acetylCoA C-myristoyltransferase (EC 2.3.1.9, 2.3.1.16), encoded by OCPOBL_18985.
- Acetyl-CoA + Decanoyl-CoA ⇌ CoA + 3-Oxododecanoyl-CoA in the cytosol. Decanoyl-CoA:acetyl-CoA C-acyltransferase (EC 2.3.1.9, 2.3.1.16), encoded by OCPOBL_18985.
- Acetyl-CoA + Hexanoyl-CoA ⇌ CoA + 3-Oxooctanoyl-CoA in the cytosol. Hexanoyl-CoA:acetyl-CoA C-acyltransferase (EC 2.3.1.9, 2.3.1.16), encoded by OCPOBL_18985.
- CoA + Benzoyl acetyl-CoA ⇌ H+ + Acetyl-CoA + Benzoyl-CoA in the cytosol. rxn03796 (EC 2.3.1.9, 2.3.1.16), encoded by OCPOBL_18985.
- Acetyl-CoA + Acyl-CoA ⇌ CoA + 3-Oxoacyl-CoA in the cytosol. Acyl-CoA:acetyl-CoA C-acyltransferase (EC 2.3.1.9, 2.3.1.16), encoded by OCPOBL_18985.
- Acetyl-CoA + Lauroyl-CoA ⇌ CoA + 3-Oxotetradecanoyl-CoA in the cytosol. Lauroyl-CoA:acetyl-CoA C-acyltransferase (EC 2.3.1.9, 2.3.1.16), encoded by OCPOBL_18985.
- Acetyl-CoA + OPC6-CoA ⇌ CoA + 3-Oxo-OPC8-CoA in the cytosol. rxn07681 (EC 2.3.1.9, 2.3.1.16), encoded by OCPOBL_18985.
- Acetyl-CoA + OPC4-CoA ⇌ CoA + 3-Oxo-OPC6-CoA in the cytosol. rxn07685 (EC 2.3.1.9, 2.3.1.16), encoded by OCPOBL_18985.
- Acetyl-CoA + (+)-7-Isojasmonic acid CoA ⇌ CoA + 3-Oxo-OPC4-CoA in the cytosol. rxn07689 (EC 2.3.1.9, 2.3.1.16), encoded by OCPOBL_18985.
- Acetyl-CoA + (4Z,7Z,10Z,13Z,16Z,19Z)-Docosahexaenoyl-CoA ⇌ CoA + (6Z,9Z,12Z,15Z,18Z,21Z)-3-Oxotetracosahexa-6,9,12,15,18,21-enoyl-CoA in the cytosol. rxn07727 (EC 2.3.1.9, 2.3.1.16), encoded by OCPOBL_18985.
- Acetyl-CoA + (4Z,7Z,10Z,13Z,16Z)-Docosapentaenoyl-CoA ⇌ CoA + (6Z,9Z,12Z,15Z,18Z)-3-Oxotetracosapenta-6,9,12,15,18-enoyl-CoA in the cytosol. rxn07743 (EC 2.3.1.9, 2.3.1.16), encoded by OCPOBL_18985.
- CoA + 7-Methyl-3-oxo-6-octenoyl-CoA ⇌ Acetyl-CoA + 5-Methylhex-4-enoyl-CoA in the cytosol. 7-methyl-3-oxo-6-octenoyl-CoA:acetyl-CoA C-acyltransferase (EC 2.3.1.9, 2.3.1.16), encoded by OCPOBL_18985.
- CoA + 5-Methyl-3-oxo-4-hexenoyl-CoA ⇌ H+ + Acetyl-CoA + Dimethylacryloyl-CoA in the cytosol. 3-methylcrotonyl-CoA:acetyl-CoA C-acyltransferase (EC 2.3.1.9, 2.3.1.16), encoded by OCPOBL_18985.
- CoA + 3alpha,7alpha-Dihydroxy-5beta-24-oxocholestanoyl-CoA → Propionyl-CoA + Chenodeoxyglycocholoyl-CoA in the cytosol. acetyl-CoA C-acyltransferase, putative / 3-ketoacyl-CoA thiolase, putative (EC 2.3.1.9, 2.3.1.16), encoded by OCPOBL_18985.
- CoA + 3-Oxostearoyl-CoA → H+ + Acetyl-CoA + Palmitoyl-CoA in the cytosol. 3-ketoacyl-CoA thiolase (EC 2.3.1.9, 2.3.1.16), encoded by OCPOBL_18985.